Glutamate metabolism in an organism or community that the file does not name
Subsystem of TgondiiRH (maureencarey/paradigm), a genome-scale metabolic model of an organism or community that the file does not name. It holds 3 reactions.
The model file names no subsystems; reactions are grouped by the subsystem or pathway that their identifiers have in BiGG, VMH, KEGG or MetaCyc, so a group may be only a fragment of its pathway.

1. Glutamate dehydrogenase (NADP), EC 1.4.1.13, 1.4.1.4, 1.4.1.3
   L_Glutamate + H2O + NADP+ <=> 2-Oxoglutarate + H+ + NADPH + Ammonium  (cytosol)

2. Glutamate Decarboxylase, EC 4.1.1.15
   L_Glutamate + H+ => 4-Aminobutanoate + CO2  (cytosol)

3. Glutamine synthetase, EC 6.3.1.2
   ATP + L_Glutamate + Ammonium => ADP + L_Glutamine + H+ + Phosphate  (cytosol)